# Riboflavin metabolism - Halanaeroarchaeum sulfurireducens M27-SA2
KEGG pathway hsf00740
Organism: Halanaeroarchaeum sulfurireducens M27-SA2 (Prokaryotes > Archaea > Methanobacteriota > Halanaeroarchaeum)
Projected from a reference pathway through KEGG orthologs, so not all of it need apply to this organism.
Class: Metabolism > Metabolism of cofactors and vitamins

[Riboflavin biosynthesis, fungi, GTP => riboflavin/FMN/FAD (module M00911, partly present)]
1. GTP => 2,5-Diamino-6-(5-phospho-D-ribosylamino)pyrimidin-4(3H)-one. Reaction R00425. No gene is listed for this step.
2. 2,5-Diamino-6-(5-phospho-D-ribosylamino)pyrimidin-4(3H)-one => 2,5-Diamino-6-(5-phospho-D-ribitylamino)pyrimidin-4(3H)-one. 2,5-Diamino-6-(5-phospho-D-ribosylamino)pyrimidin-4(3H)-one + NADH + H+ <=> 2,5-Diamino-6-(5-phospho-D-ribitylamino)pyrimidin-4(3H)-one + NAD+ (R09375, EC 1.1.1.302). Catalysed by 2,5-diamino-6-(ribosylamino)-4(3H)-pyrimidinone 5'-phosphate reductase: ribD1 (HLASA_1642). Alternatively: 2,5-Diamino-6-(5-phospho-D-ribosylamino)pyrimidin-4(3H)-one + NADPH + H+ <=> 2,5-Diamino-6-(5-phospho-D-ribitylamino)pyrimidin-4(3H)-one + NADP+ (R09376, EC 1.1.1.302). Catalysed by 2,5-diamino-6-(ribosylamino)-4(3H)-pyrimidinone 5'-phosphate reductase: ribD1.
3. 2,5-Diamino-6-(5-phospho-D-ribitylamino)pyrimidin-4(3H)-one => 5-Amino-6-(5'-phospho-D-ribitylamino)uracil. Reaction R09377. No gene is listed for this step.
4. 5-Amino-6-(5'-phospho-D-ribitylamino)uracil => 5-Amino-6-(1-D-ribitylamino)uracil. 5-Amino-6-(5'-phospho-D-ribitylamino)uracil + H2O <=> 5-Amino-6-(1-D-ribitylamino)uracil + Orthophosphate (R07280, EC 3.1.3.104). Catalysed by FMN hydrolase / 5-amino-6-(5-phospho-D-ribitylamino)uracil phosphatase: hadL (HLASA_0620).
5. New starting compound: D-Ribulose 5-phosphate => L-3,4-Dihydroxybutan-2-one 4-phosphate. D-Ribulose 5-phosphate <=> L-3,4-Dihydroxybutan-2-one 4-phosphate + Formate (R07281, EC 4.1.99.12). Catalysed by 3,4-dihydroxy 2-butanone 4-phosphate synthase: HLASA_0220.
6. 5-Amino-6-(1-D-ribitylamino)uracil + L-3,4-Dihydroxybutan-2-one 4-phosphate => 6,7-Dimethyl-8-(D-ribityl)lumazine. 5-Amino-6-(1-D-ribitylamino)uracil + L-3,4-Dihydroxybutan-2-one 4-phosphate <=> 6,7-Dimethyl-8-(D-ribityl)lumazine + 2 H2O + Orthophosphate (R04457, EC 2.5.1.78). Catalysed by 6,7-dimethyl-8-ribityllumazine synthase: ribH (HLASA_1228).
7. 6,7-Dimethyl-8-(D-ribityl)lumazine => Riboflavin. 2 6,7-Dimethyl-8-(D-ribityl)lumazine <=> Riboflavin + 5-Amino-6-(1-D-ribitylamino)uracil (R00066, EC 2.5.1.9). Catalysed by riboflavin synthase: ribC (HLASA_0380).
8. Riboflavin => FMN. Reaction R00549. No gene is listed for this step.
9. FMN => FAD. ATP + FMN <=> Diphosphate + FAD (R00161, EC 2.7.7.2). Catalysed by FAD synthetase: ribF (HLASA_1153).

[Further reactions]
  GTP => 2-Amino-5-formylamino-6-(5-phospho-D-ribosylamino)pyrimidin-4(3H)-one. GTP + 3 H2O <=> 2-Amino-5-formylamino-6-(5-phospho-D-ribosylamino)pyrimidin-4(3H)-one + 2 Orthophosphate (R07306, EC 3.5.4.29). Catalysed by GTP cyclohydrolase IIa: gch (HLASA_1542).
  FMN => Riboflavin. FMN + H2O <=> Riboflavin + Orthophosphate (R00548, EC 3.1.3.102). Catalysed by FMN hydrolase / 5-amino-6-(5-phospho-D-ribitylamino)uracil phosphatase: hadL.
  Riboflavin => FMN. CTP + Riboflavin <=> CDP + FMN (R08574, EC 2.7.1.161). Catalysed by riboflavin kinase, archaea type: HLASA_0219.
  Dimethylallyl phosphate + Reduced FMN => Prenylated FMNH2. Dimethylallyl phosphate + Reduced FMN <=> Prenylated FMNH2 + Orthophosphate (R11225, EC 2.5.1.129). Catalysed by flavin prenyltransferase: ubiX (HLASA_0829).
  Dimethylallyl diphosphate => Dimethylallyl phosphate. Dimethylallyl diphosphate + H2O <=> Dimethylallyl phosphate + Orthophosphate (R12896, EC 3.6.1.-). Catalysed by ADP-ribose diphosphatase: HLASA_0419, nudF2 (HLASA_1948).
  Prenol => Dimethylallyl phosphate. Prenol + ATP <=> Dimethylallyl phosphate + ADP (R12897, EC 2.7.1.-). Catalysed by hydroxyethylthiazole kinase: thiM (HLASA_1489).
